AGORA2 Campylobacter jejuni subsp jejuni 1854: Sulfur metabolism
Organism: Campylobacter jejuni subsp jejuni 1854
6 reactions and 8 genes.

- S-Alkyl-L-cysteine S-oxide <-> 2-aminoacrylic acid + Alkyl sulfenate in the cytosol. S-Alkyl-L-cysteine S-oxide alkyl-sulfenate-lyase, encoded by WP_002855396.1 or CJE77_RS05600.
- 2 Aryl thiol + Hydroperoxide <-> H2O + alcohol + Oxidized thiol-containing reductant (R-S-S-R) in the cytosol. thiol-containing-reductant:hydroperoxide oxidoreductase, encoded by WP_002851665.1.
- Acetoacetate + Coenzyme M + NADP+ <-> CO2 + NADPH + 2-(2-Oxopropylthio)ethanesulfonate in the cytosol. 2-mercaptoethanesulfonate,acetoacetate:NADP+ oxidoreductase, encoded by WP_002851648.1.
- alpha-D-Glucosyl-1,6-alpha-D-glucosyl-1,6-alpha-D-glucosyl-1,3-1-O- alkyl-2-O-acylglycerol + Phosphoadenosine phosphosulfate <-> 6-Sulfo-alpha-D-glucosyl-1,6-alpha-D-glucosyl-1,6-alpha-D-glucosyl- 1,3-1-O-alkyl-2-O-acylglycerol + H+ + adenosine 3,5-bismonophosphate(4-) in the cytosol. 3-Phosphoadenylylsulfate:triglucosyl-1-O-alkyl-2-O-acylglycerol 6-sulfotransferase, encoded by WP_002928836.1.
- H+ + NADPH + Oxidized thioredoxin <-> NADP+ + Reduced thioredoxin in the cytosol. Thioredoxin reductase (EC 1.8.1.9), encoded by CJE77_RS01560 or CJE77_RS00830. MetaNetX MNXR84310.
- 2 Reduced glutathione + thiosulfate(2-) <-> Oxidized glutathione + Hydrogen sulfide + Sulfite in the cytosol. Thiosulfate thiol sulfurtransferase, encoded by CJE77_RS04120. MetaNetX MNXR84885.

Genes: WP_002855396.1, CJE77_RS05600, WP_002851665.1, WP_002851648.1, WP_002928836.1, CJE77_RS01560, CJE77_RS00830, CJE77_RS04120